Methionine Metabolism in an organism or community that the file does not name
Subsystem of B3R18 (sirno/niche_expansion_data), a genome-scale metabolic model of an organism or community that the file does not name. It holds 19 reactions and 16 genes.
The model file names no subsystems; reactions are grouped by the subsystem or pathway that their identifiers have in BiGG, VMH, KEGG or MetaCyc, so a group may be only a fragment of its pathway.

reaction | equation | compartment | EC | gene rule | PMID
Homoserine O trans acetylase | Acetyl-CoA + L-Homoserine <=> CoA + O Acetyl L homoserine | cytosol | 2.3.1.31 | SEED_fig_6666666_289155_peg_3499 | -
O acetylhomoserine  thiol  lyase | Hydrogen sulfide + O Acetyl L homoserine => Acetate + H+ + L-Homocysteine | cytosol | 2.5.1.49 | SEED_fig_6666666_289155_peg_1217 or SEED_fig_6666666_289155_peg_3499 | -
Adenosylhomocysteinase | S-Adenosyl-L-homocysteine + H2O <=> Adenosine + L-Homocysteine | cytosol | 3.3.1.1 | SEED_fig_6666666_289155_peg_543 | -
Cystathionine beta synthase | L-Homocysteine + L-Serine => L-Cystathionine + H2O | cytosol | 4.2.1.22 | SEED_fig_6666666_289155_peg_101 or SEED_fig_6666666_289155_peg_3257 | -
Cystathionine g lyase | L-Cystathionine + H2O => 2-Oxobutanoate + L-Cysteine + Ammonium | cytosol | 4.4.1.1 | SEED_fig_6666666_289155_peg_1217 | -
Metb1 | L-Cysteine + O Acetyl L homoserine => Acetate + L-Cystathionine + H+ | cytosol | 2.5.1.48 | SEED_fig_6666666_289155_peg_1217 | -
O-succinylhomoserine lyase (L-cysteine) | L-Cysteine + O-Succinyl-L-homoserine => L-Cystathionine + H+ + Succinate | cytosol | 2.5.1.48 | SEED_fig_6666666_289155_peg_1217 or (SEED_fig_6666666_289155_peg_1217 and SEED_fig_6666666_289155_peg_3497) | -
Methionine synthase | 5-Methyltetrahydrofolate + L-Homocysteine => H+ + L-Methionine + 5,6,7,8-Tetrahydrofolate | cytosol | 2.1.1.13 | SEED_fig_6666666_289155_peg_2774 or SEED_fig_6666666_289155_peg_3480 | -
Methionine adenosyltransferase | ATP + H2O + L-Methionine => S-Adenosyl-L-methionine + Phosphate + Diphosphate | cytosol | 2.5.1.6 | SEED_fig_6666666_289155_peg_3500 | -
Cytosine 5 methyltransferase | S-Adenosyl-L-methionine + Cytosine <=> S-Adenosyl-L-homocysteine + H+ + 5-Methylcytosine | cytosol | 2.1.1.37 | SEED_fig_6666666_289155_peg_953 | -
Methionine g lyase | H2O + L-Methionine => 2-Oxobutanoate + Ammonium + Methanethiol | cytosol | 4.4.1.11 | SEED_fig_6666666_289155_peg_3497 | -
Methionine oxidation (spontaneous) | Hydrogen peroxide + L-Methionine => H2O + L-Methionine Sulfoxide | cytosol | - | none (spontaneous) | -
L-methionine-S-oxide reductase | L-Methionine Sulfoxide + Reduced thioredoxin => H2O + L-Methionine + Oxidized thioredoxin | cytosol | 1.8.4.14 | SEED_fig_6666666_289155_peg_1478 or SEED_fig_6666666_289155_peg_1480 or SEED_fig_6666666_289155_peg_1950 or SEED_fig_6666666_289155_peg_3936 or SEED_fig_6666666_289155_peg_466 or (SEED_fig_6666666_289155_peg_3936 and SEED_fig_6666666_289155_peg_466) | -
Methionine oxidation 2 (spontaneous) | Hydrogen peroxide + L-Methionine => H2O + L-methionine-R-sulfoxide | cytosol | - | none (spontaneous) | -
L-methionine-R-sulfoxide reductase | L-methionine-R-sulfoxide + Reduced thioredoxin => H2O + L-Methionine + Oxidized thioredoxin | cytosol | 1.8.4.14 | SEED_fig_6666666_289155_peg_1481 or SEED_fig_6666666_289155_peg_1950 or SEED_fig_6666666_289155_peg_466 or (SEED_fig_6666666_289155_peg_1481 and SEED_fig_6666666_289155_peg_466) | -
METS | 5-Methyltetrahydrofolate + L-Homocysteine => L-Methionine + 5,6,7,8-Tetrahydrofolate | cytosol | 2.1.1.13 | SEED_fig_6666666_289155_peg_2774 or SEED_fig_6666666_289155_peg_3480 | -
Homoserine O-succinyltransferase | L-Homoserine + Succinyl-CoA => CoA + O-Succinyl-L-homoserine | cytosol | 2.3.1.46 | - | -
O-succinylhomoserine lyase (H2S) | Hydrogen sulfide + O-Succinyl-L-homoserine => H+ + L-Homocysteine + Succinate | cytosol | 2.5.1.48 | SEED_fig_6666666_289155_peg_1217 or SEED_fig_6666666_289155_peg_3499 | -
O succinylhomoserine lyase  elimination   reversible | H2O + O-Succinyl-L-homoserine => 2-Oxobutanoate + H+ + Ammonium + Succinate | cytosol | 4.2.99.9 | SEED_fig_6666666_289155_peg_1217 or (SEED_fig_6666666_289155_peg_1217 and SEED_fig_6666666_289155_peg_3497) | -

Genes: SEED_fig_6666666_289155_peg_543, SEED_fig_6666666_289155_peg_1217, SEED_fig_6666666_289155_peg_3499, SEED_fig_6666666_289155_peg_101, SEED_fig_6666666_289155_peg_3257, SEED_fig_6666666_289155_peg_953, SEED_fig_6666666_289155_peg_3500, SEED_fig_6666666_289155_peg_3497, SEED_fig_6666666_289155_peg_2774, SEED_fig_6666666_289155_peg_3480, SEED_fig_6666666_289155_peg_1478, SEED_fig_6666666_289155_peg_1480, SEED_fig_6666666_289155_peg_1950, SEED_fig_6666666_289155_peg_3936, SEED_fig_6666666_289155_peg_466, SEED_fig_6666666_289155_peg_1481